One subsystem of Recon205_20150128 (opencobra/cobratoolbox), a genome-scale metabolic model of Homo sapiens: 10 reactions and 101 genes (part 3 of 3).

9. ubiquinol-6 cytochrome c reductase, Complex III
   2 H+ [mitochondrion] + 2 Ferricytochrome c [mitochondrion] + Ubiquinol-10 [mitochondrion] → 4 H+ [cytosol] + ubiquinone-10 [mitochondrion] + 2 Ferrocytochrome C [mitochondrion]
   Genes: (UQCRC1) and (UQCRH) and (MT-CYB) and (UQCR10) and (UQCR11) and (UQCRC2) and (UQCRFS1) and (CYC1) and (UQCRQ) and (UQCRB) or (UQCRC1) and (UQCRH) and (MT-CYB) and (UQCR10) and (UQCR11) and (UQCRC2) and (CYC1) and (UQCRFS1) and (UQCRQ) and (UQCRB)
   Evidence: PMID 10453733, 11047755
   Note: INVALID ECO TERM: IFH

10. cytochrome c oxidase, mitochondrial Complex IV
   7.92 H+ [mitochondrion] + O2 [mitochondrion] + 4 Ferrocytochrome C [mitochondrion] → 1.96 H2O [mitochondrion] + 4 H+ [cytosol] + 4 Ferricytochrome c [mitochondrion] + 0.02 superoxide [mitochondrion]
   Genes: (COX8A) and (COX7A2) and (COX5B) and (COX4I1) and (COX8C) and (COX7A2L) and (COX7C) and (MT-CO1) and (COX7B) and (COX6A2) and (COX6C) and (MT-CO2) and (COX5A) and (COX6B2) and (MT-CO3) and (COX7B2) and (COX7A1) and (COX6B1) and (COX4I2) and (COX6A1)
   Evidence: PMID 10869362, 12241082
   Note: TV, 2% O2 lost in O2-

Subsystem: Oxidative phosphorylation